Path2Models BMID000000142109: Pentose phosphate pathway
Organism: Bordetella pertussis (strain ATCC 9797 / DSM 5571 / NCTC 10739 / 18323)
13 reactions and 10 genes.
The model assigns no subsystems; reactions are grouped by the KEGG pathway of their KEGG reaction, so a group may be only a fragment of its pathway. Arrows are two-way because the pipeline did not curate directions.

1. D-fructose-1,6-bisphosphate D-glyceraldehyde-3-phosphate-lyase (glycerone-phosphate-forming), EC 4.1.2.13
   D-fructofuranose 1,6-bisphosphate(4-) ⇌ D-glyceraldehyde 3-phosphate + glycerone phosphate  (intracellular)
   Genes: BN118_1929

2. Sedoheptulose-7-phosphate:D-glyceraldehyde-3-phosphate glycolaldehyde transferase, EC 2.2.1.1
   sedoheptulose 7-phosphate(2-) + D-glyceraldehyde 3-phosphate ⇌ D-xylulose 5-phosphate(2-) + D-ribose 5-phosphate  (intracellular)
   Genes: BN118_1338

3. ATP:D-ribose-5-phosphate diphosphotransferase, EC 2.7.6.1
   H(+) + AMP + 5-phosphoribosyl diphosphate ⇌ ATP + D-ribose 5-phosphate  (intracellular)
   Genes: BN118_2790

4. D-ribose-5-phosphate aldose-ketose-isomerase, EC 5.3.1.20, 5.3.1.6
   D-ribulose 5-phosphate(2-) ⇌ D-ribose 5-phosphate  (intracellular)
   Genes: BN118_2264

5. D-Ribose 1,5-phosphomutase, EC 5.4.2.2, 5.4.2.7
   alpha-D-ribose 1-phosphate(2-) ⇌ D-ribose 5-phosphate  (intracellular)
   Genes: BN118_2806

6. D-Ribulose-5-phosphate 3-epimerase, EC 5.1.3.1
   D-xylulose 5-phosphate(2-) ⇌ D-ribulose 5-phosphate(2-)  (intracellular)
   Genes: BN118_0296

7. D-Fructose 6-phosphate:D-glyceraldehyde-3-phosphate glycolaldehyde transferase, EC 2.2.1.1
   D-xylulose 5-phosphate(2-) + D-erythrose 4-phosphate(2-) ⇌ D-glyceraldehyde 3-phosphate + beta-D-fructofuranose 6-phosphate(2-)  (intracellular)
   Genes: BN118_1338

8. sedoheptulose-7-phosphate:D-glyceraldehyde-3-phosphate glyceronetransferase, EC 2.2.1.2
   D-erythrose 4-phosphate(2-) + beta-D-fructofuranose 6-phosphate(2-) ⇌ sedoheptulose 7-phosphate(2-) + D-glyceraldehyde 3-phosphate  (intracellular)
   Genes: BN118_1108

9. D-Fructose-1,6-bisphosphate 1-phosphohydrolase, EC 3.1.3.11
   H2O + D-fructofuranose 1,6-bisphosphate(4-) ⇌ beta-D-fructofuranose 6-phosphate(2-) + phosphate  (intracellular)
   Genes: BN118_2356

10. alpha-D-Glucose 6-phosphate ketol-isomerase, EC 5.3.1.9
   beta-D-fructofuranose 6-phosphate(2-) ⇌ alpha-D-glucose 6-phosphate(2-)  (intracellular)
   Genes: BN118_0979 or BN118_2807

11. alpha-D-Glucose 6-phosphate ketol-isomerase, EC 5.1.3.15, 5.3.1.9
   alpha-D-glucose 6-phosphate(2-) ⇌ beta-D-glucose 6-phosphate(2-)  (intracellular)
   Genes: BN118_0979 or BN118_2807

12. ATP:D-fructose-6-phosphate 1-phosphotransferase, EC 2.7.1.11
   H(+) + D-fructofuranose 1,6-bisphosphate(4-) + ADP ⇌ ATP + beta-D-fructofuranose 6-phosphate(2-)  (intracellular)
   Genes: BN118_2356

13. ADP:D-fructose-6-phosphate 1-phosphotransferase, EC 2.7.1.146
   H(+) + AMP + D-fructofuranose 1,6-bisphosphate(4-) ⇌ ADP + beta-D-fructofuranose 6-phosphate(2-)  (intracellular)
   Genes: BN118_2356

Genes: BN118_1929, BN118_2356, BN118_0979, BN118_2807, BN118_2790, BN118_1338, BN118_2264, BN118_0296, BN118_1108, BN118_2806